EMBL GEMs Clostridium scindens ATCC 35704: Pentose phosphate pathway
Organism: Clostridium scindens ATCC 35704
11 reactions and 18 genes.
The model file names no subsystems; reactions are grouped by the subsystem or pathway that their identifiers have in BiGG, VMH, KEGG or MetaCyc, so a group may be only a fragment of its pathway.

1. 6-phosphogluconate dehydratase, EC 4.2.1.12
   6-Phospho-D-gluconate => 2-Dehydro-3-deoxy-D-gluconate 6-phosphate + H2O  (cytosol)

2. 2-dehydro-3-deoxy-phosphogluconate aldolase, EC 4.1.2.55
   2-Dehydro-3-deoxy-D-gluconate 6-phosphate => Glyceraldehyde 3-phosphate + Pyruvate  (cytosol)
   Genes: HDCHBGLK_RS03540

3. Transaldolase, EC 2.2.1.2
   Glyceraldehyde 3-phosphate + Sedoheptulose 7-phosphate <=> D-Erythrose 4-phosphate + D-Fructose 6-phosphate  (cytosol)
   Genes: fsa or HDCHBGLK_RS03385

4. Sedoheptulose 1,7-bisphosphate D-glyceraldehyde-3-phosphate-lyase, EC 4.1.2.13
   Sedoheptulose 1,7-bisphosphate <=> Dihydroxyacetone phosphate + D-Erythrose 4-phosphate  (cytosol)
   Genes: WP_039909776.1

5. Transketolase, EC 2.2.1.1
   D-Erythrose 4-phosphate + D-Xylulose 5-phosphate <=> D-Fructose 6-phosphate + Glyceraldehyde 3-phosphate  (cytosol)
   Genes: tkt or (HDCHBGLK_RS04005 and HDCHBGLK_RS04010) or (HDCHBGLK_RS04190 and HDCHBGLK_RS04195) or (HDCHBGLK_RS06630 and HDCHBGLK_RS06635)

6. Transketolase, EC 2.2.1.1
   Alpha-D-Ribose 5-phosphate + D-Xylulose 5-phosphate <=> Glyceraldehyde 3-phosphate + Sedoheptulose 7-phosphate  (cytosol)
   Genes: tkt or (HDCHBGLK_RS04005 and HDCHBGLK_RS04010) or (HDCHBGLK_RS04190 and HDCHBGLK_RS04195) or (HDCHBGLK_RS06630 and HDCHBGLK_RS06635)

7. Phosphofructokinase (s7p), EC 2.7.1.11
   ATP + Sedoheptulose 7-phosphate => ADP + H+ + Sedoheptulose 1,7-bisphosphate  (cytosol)
   Genes: HDCHBGLK_RS01785 or pfkA

8. Glucose 6 phosphate isomerase, EC 5.3.1.9
   D-Glucose 6-phosphate <=> Beta D glucose 6 phosphate  (cytosol)
   Genes: HDCHBGLK_RS05060

9. Phosphogluconate dehydrogenase, EC 1.1.1.44
   6-Phospho-D-gluconate + Nicotinamide adenine dinucleotide phosphate => CO2 + Nicotinamide adenine dinucleotide phosphate - reduced + D-Ribulose 5-phosphate  (cytosol)
   Genes: gndA

10. Ribulose 5-phosphate 3-epimerase, EC 5.1.3.1
   D-Ribulose 5-phosphate <=> D-Xylulose 5-phosphate  (cytosol)
   Genes: rpe

11. Ribose-5-phosphate isomerase, EC 5.3.1.6
   Alpha-D-Ribose 5-phosphate <=> D-Ribulose 5-phosphate  (cytosol)
   Genes: HDCHBGLK_RS03710 or rpiB

Genes: HDCHBGLK_RS03540, WP_039909776.1, HDCHBGLK_RS05060, gndA, HDCHBGLK_RS01785, pfkA, rpe, HDCHBGLK_RS03710, rpiB, fsa, HDCHBGLK_RS03385, tkt, HDCHBGLK_RS04005, HDCHBGLK_RS04010, HDCHBGLK_RS04190, HDCHBGLK_RS04195, HDCHBGLK_RS06630, HDCHBGLK_RS06635